De Novo Triacylglycerol Biosynthesis TG(i-24:0/20:0/i-16:0) (SMP0042733, PW043637)

Organism: Homo sapiens
Category: Metabolic

Summary
A triglyceride (TG, triacylglycerol, TAG, or triacylglyceride) is an ester derived from glycerol and three fatty acids. Triglycerides are the main constituents of body fat in humans and other animals, as well as vegetable fat. They are also present in the blood to enable the bidirectional transference of adipose fat and blood glucose from the liver, and are a major component of human skin oils. (Wikipedia) De novo biosynthesis of triglycerides is also known as the phosphatidic acid pathway, and it is mainly associated with the liver and adipose tissue. All membrane-localized enzymes are coloured dark green in the image. First, dihydroxyacetone phosphate (or glycerone phosphate) from glycolysis is used by the cytosolic enzyme glycerol-3-phosphate dehydrogenase [NAD(+)] to synthesize sn-glycerol 3-phosphate. Second, the mitochondrial outer membrane enzyme glycerol-3-phosphate acyltransferase esterifies an acyl-group to the sn-1 position of sn-glycerol 3-phosphate to form 1-acyl-sn-glycerol 3-phosphate (lysophosphatidic acid or LPA). The next three steps are localized to the endoplasmic reticulum membrane. The enzyme 1-acyl-sn-glycerol-3-phosphate acyltransferase converts LPA into phosphatidic acid (1,2-diacyl-sn-glycerol 3-phosphate) by esterifying an acyl-group to the sn-2 position of the glycerol backbone. Next, magnesium-dependent phosphatidate phosphatase catalyzes the conversion of phosphatidic acid into diacylglycerol. Last, the enzyme diacylglycerol O-acyltransferase synthesizes triacylglycerol from diacylglycerol and a fatty acyl-CoA.

Steps
1. NADH + Dihydroxyacetone phosphate + Hydrogen Ion => NAD + Glycerol 3-phosphate; catalyst: Glycerol-3-phosphate dehydrogenase [NAD(+)], cytoplasmic (GPD1)
2. Isotetracosanoyl-CoA + Glycerol 3-phosphate => Coenzyme A + LPA(i-24:0/0:0); catalyst: Glycerol-3-phosphate acyltransferase 1, mitochondrial (GPAM)
3. Eicosanoyl-CoA + LPA(i-24:0/0:0) => Coenzyme A + PA(i-24:0/20:0); catalyst: 1-acyl-sn-glycerol-3-phosphate acyltransferase alpha (AGPAT1)
4. Water + PA(i-24:0/20:0) => DG(i-24:0/20:0/0:0) + Phosphate; catalyst: Phosphatidate phosphatase LPIN1 (LPIN1)
5. DG(i-24:0/20:0/0:0) + Isohexadecanoyl-CoA => Coenzyme A + TG(i-24:0/20:0/i-16:0); catalyst: Diacylglycerol O-acyltransferase 1 (DGAT1)

Linked pathways
Glycolysis via Dihydroxyacetone phosphate

Proteins
Glycerol-3-phosphate acyltransferase 1, mitochondrial (GPAM, Q9HCL2); Glycerol-3-phosphate dehydrogenase [NAD(+)], cytoplasmic (GPD1, P21695); 1-acyl-sn-glycerol-3-phosphate acyltransferase alpha (AGPAT1, Q99943); Diacylglycerol O-acyltransferase 1 (DGAT1, O75907); Phosphatidate phosphatase LPIN1 (LPIN1, Q14693)

Metabolites
Coenzyme A; DG(i-24:0/20:0/0:0); Dihydroxyacetone phosphate; Eicosanoyl-CoA; Glycerol 3-phosphate; Hydrogen Ion; Isohexadecanoyl-CoA; Isotetracosanoyl-CoA; LPA(i-24:0/0:0); NAD; NADH; PA(i-24:0/20:0); Phosphate; TG(i-24:0/20:0/i-16:0); Water

References
PMID 18238778, PMID 21873652, PMID 16214399, PMID 8944226, PMID 24549054, PMID 7772607, PMID 14702039, PMID 17974005